Path2Models BMID000000142665: Fatty acid degradation
Organism: Escherichia coli (strain 'clone D i14')
33 reactions and 13 genes.
The model assigns no subsystems; reactions are grouped by the KEGG pathway of their KEGG reaction, so a group may be only a fragment of its pathway. Arrows are two-way because the pipeline did not curate directions.

1. Palmitoyl-CoA:oxygen 2-oxidoreductase, EC 1.3.3.6, 1.3.8.7, 1.3.8.8, 1.3.8.9, 1.3.99.-, 1.3.99.13, 1.3.99.3
   H(+) + palmitoyl-CoA + FAD ⇌ H(+) + FADH2 + (E)-hexadec-2-enoyl-CoA  (intracellular)
   Genes: i14_0351
   KEGG R01279

2. (S)-3-Hydroxyhexadecanoyl-CoA hydro-lyase, EC 4.2.1.17, 4.2.1.74
   H2O + (E)-hexadec-2-enoyl-CoA ⇌ (S)-3-hydroxypalmitoyl-CoA  (intracellular)
   Genes: i14_2683 or i14_4387
   KEGG R04738

3. (S)-3-Hydroxyhexadecanoyl-CoA:NAD+ oxidoreductase, EC 1.1.1.211, 1.1.1.35
   H(+) + NADH(2-) + 3-oxopalmitoyl-CoA(4-) ⇌ NAD(+) + (S)-3-hydroxypalmitoyl-CoA  (intracellular)
   Genes: i14_2683 or i14_4387
   KEGG R04737

4. (S)-3-Hydroxybutanoyl-CoA:NAD+ oxidoreductase, EC 1.1.1.157, 1.1.1.211, 1.1.1.35
   H(+) + NADH(2-) + acetoacetyl-CoA(4-) ⇌ (S)-3-hydroxybutanoyl-CoA(4-) + NAD(+)  (intracellular)
   Genes: i14_2683 or i14_4387 or i14_2276
   KEGG R01975

5. (S)-3-Hydroxybutanoyl-CoA hydro-lyase, EC 4.2.1.-, 4.2.1.116, 4.2.1.17, 4.2.1.55
   H2O + crotonoyl-CoA(4-) ⇌ (S)-3-hydroxybutanoyl-CoA(4-)  (intracellular)
   Genes: i14_2683 or i14_4387
   KEGG R03026

6. (S)-3-Hydroxybutanoyl-CoA 3-epimerase, EC 5.1.2.3
   (R)-3-hydroxybutanoyl-CoA(4-) ⇌ (S)-3-hydroxybutanoyl-CoA(4-)  (intracellular)
   Genes: i14_2683 or i14_4387
   KEGG R03276

7. (S)-hydroxyhexanoyl-CoA:NAD+ oxidoreductase, EC 1.1.1.211, 1.1.1.35
   H(+) + NADH(2-) + 3-oxohexanoyl-CoA ⇌ (S)-3-hydroxyhexanoyl-CoA + NAD(+)  (intracellular)
   Genes: i14_2683 or i14_4387
   KEGG R04748

8. (S)-Hydroxyhexanoyl-CoA hydro-lyase, EC 4.2.1.-, 4.2.1.17, 4.2.1.74
   H2O + trans-hex-2-enoyl-CoA ⇌ (S)-3-hydroxyhexanoyl-CoA  (intracellular)
   Genes: i14_2683 or i14_4387
   KEGG R04749

9. (S)-hydroxyoctanoyl-CoA:NAD+ oxidoreductase, EC 1.1.1.211, 1.1.1.35
   H(+) + NADH(2-) + 3-oxooctanoyl-CoA ⇌ (S)-3-hydroxyoctanoyl-CoA + NAD(+)  (intracellular)
   Genes: i14_2683 or i14_4387
   KEGG R04745

10. (S)-Hydroxyoctanoyl-CoA hydro-lyase, EC 4.2.1.17, 4.2.1.74
   H2O + trans-oct-2-enoyl-CoA ⇌ (S)-3-hydroxyoctanoyl-CoA  (intracellular)
   Genes: i14_2683 or i14_4387
   KEGG R04746

11. (S)-hydroxydecanoyl-CoA:NAD+ oxidoreductase, EC 1.1.1.211, 1.1.1.35
   H(+) + NADH(2-) + 3-oxodecanoyl-CoA ⇌ (S)-3-hydroxydecanoyl-CoA + NAD(+)  (intracellular)
   Genes: i14_2683 or i14_4387
   KEGG R04743

12. (S)-Hydroxydecanoyl-CoA hydro-lyase, EC 4.2.1.17, 4.2.1.74
   H2O + trans-dec-2-enoyl-CoA ⇌ (S)-3-hydroxydecanoyl-CoA  (intracellular)
   Genes: i14_2683 or i14_4387
   KEGG R04744

13. (S)-3-hydroxydodecanoyl-CoA:NAD+ oxidoreductase, EC 1.1.1.211, 1.1.1.35
   H(+) + NADH(2-) + 3-oxolauroyl-CoA ⇌ (S)-3-hydroxylauroyl-CoA + NAD(+)  (intracellular)
   Genes: i14_2683 or i14_4387
   KEGG R04741

14. (S)-3-Hydroxydodecanoyl-CoA hydro-lyase, EC 4.2.1.17, 4.2.1.74
   H2O + trans-dodec-2-enoyl-CoA(4-) ⇌ (S)-3-hydroxylauroyl-CoA  (intracellular)
   Genes: i14_2683 or i14_4387
   KEGG R04170

15. primary_alcohol:NAD+ oxidoreductase, EC 1.1.1.1, 1.1.1.71
   H(+) + NADH(2-) + aldehyde ⇌ NAD(+) + a primary alcohol  (intracellular)
   Genes: i14_0447 or i14_1537 or i14_1734 or i14_4075
   KEGG R00623, R07326

16. (S)-3-Hydroxytetradecanoyl-CoA:NAD+ oxidoreductase, EC 1.1.1.211, 1.1.1.35
   H(+) + NADH(2-) + 3-oxotetradecanoyl-CoA ⇌ (S)-3-hydroxytetradecanoyl-CoA + NAD(+)  (intracellular)
   Genes: i14_2683 or i14_4387
   KEGG R04739

17. (S)-3-Hydroxytetradecanoyl-CoA hydro-lyase, EC 4.2.1.17, 4.2.1.74
   H2O + trans-tetradec-2-enoyl-CoA ⇌ (S)-3-hydroxytetradecanoyl-CoA  (intracellular)
   Genes: i14_2683 or i14_4387
   KEGG R04740

18. Decanoyl-CoA:(acceptor) 2,3-oxidoreductase, EC 1.3.3.6, 1.3.8.7, 1.3.8.8, 1.3.99.-, 1.3.99.13, 1.3.99.3
   H(+) + FADH2 + trans-dec-2-enoyl-CoA ⇌ H(+) + decanoyl-CoA + FAD  (intracellular)
   Genes: i14_0351
   KEGG R04754

19. Decanoyl-CoA:acetyl-CoA C-acyltransferase, EC 2.3.1.155, 2.3.1.16, 2.3.1.9
   CoA + 3-oxolauroyl-CoA ⇌ acetyl-CoA(4-) + decanoyl-CoA  (intracellular)
   Genes: i14_2684
   KEGG R04742

20. butanoyl-CoA:acetyl-CoA C-butanoyltransferase, EC 2.3.1.155, 2.3.1.16, 2.3.1.9
   CoA + 3-oxohexanoyl-CoA ⇌ acetyl-CoA(4-) + butanoyl-CoA  (intracellular)
   Genes: i14_2565 or i14_3160 or i14_2684
   KEGG R01177

21. Hexanoyl-CoA:acetyl-CoA C-acyltransferase, EC 2.3.1.155, 2.3.1.16, 2.3.1.9
   CoA + 3-oxooctanoyl-CoA ⇌ acetyl-CoA(4-) + hexanoyl-CoA  (intracellular)
   Genes: i14_2684
   KEGG R04747

22. Octanoyl-CoA:acetyl-CoA C-acyltransferase, EC 2.3.1.155, 2.3.1.16, 2.3.1.9
   CoA + 3-oxodecanoyl-CoA ⇌ acetyl-CoA(4-) + octanoyl-CoA(4-)  (intracellular)
   Genes: i14_2684
   KEGG R03778

23. Lauroyl-CoA:acetyl-CoA C-acyltransferase, EC 2.3.1.155, 2.3.1.16, 2.3.1.9
   CoA + 3-oxotetradecanoyl-CoA ⇌ acetyl-CoA(4-) + lauroyl-CoA(4-)  (intracellular)
   Genes: i14_2684
   KEGG R03858

24. myristoyl-CoA:acetylCoA C-myristoyltransferase, EC 2.3.1.155, 2.3.1.16, 2.3.1.9
   CoA + 3-oxopalmitoyl-CoA(4-) ⇌ acetyl-CoA(4-) + myristoyl-CoA(4-)  (intracellular)
   Genes: i14_2684
   KEGG R03991

25. Acetyl-CoA:acetyl-CoA C-acetyltransferase, EC 2.3.1.16, 2.3.1.9
   CoA + acetoacetyl-CoA(4-) ⇌ 2 acetyl-CoA(4-)  (intracellular)
   Genes: i14_2565 or i14_3160
   KEGG R00238

26. Tetradecanoyl-CoA:(acceptor) 2,3-oxidoreductase, EC 1.3.3.6, 1.3.8.7, 1.3.8.8, 1.3.8.9, 1.3.99.-, 1.3.99.13, 1.3.99.3
   H(+) + myristoyl-CoA(4-) + FAD ⇌ H(+) + FADH2 + trans-tetradec-2-enoyl-CoA  (intracellular)
   Genes: i14_0351
   KEGG R03990

27. Lauroyl-CoA:(acceptor) 2,3-oxidoreductase, EC 1.3.3.6, 1.3.8.7, 1.3.8.8, 1.3.99.-, 1.3.99.13, 1.3.99.3
   H(+) + lauroyl-CoA(4-) + FAD ⇌ H(+) + FADH2 + trans-dodec-2-enoyl-CoA(4-)  (intracellular)
   Genes: i14_0351
   KEGG R03857

28. Octanoyl-CoA:oxygen 2-oxidoreductase, EC 1.3.3.6, 1.3.8.7, 1.3.8.8, 1.3.99.-, 1.3.99.13, 1.3.99.3
   H(+) + octanoyl-CoA(4-) + FAD ⇌ H(+) + FADH2 + trans-oct-2-enoyl-CoA  (intracellular)
   Genes: i14_0351
   KEGG R03777

29. Hexanoyl-CoA:(acceptor) 2,3-oxidoreductase, EC 1.3.3.6, 1.3.8.1, 1.3.8.7, 1.3.8.8, 1.3.99.-, 1.3.99.13, 1.3.99.2, 1.3.99.3
   H(+) + FADH2 + trans-hex-2-enoyl-CoA ⇌ H(+) + hexanoyl-CoA + FAD  (intracellular)
   Genes: i14_0351
   KEGG R04751

30. Butanoyl-CoA:oxygen 2-oxidoreductase, EC 1.3.3.6, 1.3.8.1, 1.3.8.7, 1.3.99.-, 1.3.99.2, 1.3.99.3
   H(+) + crotonoyl-CoA(4-) + FADH2 ⇌ H(+) + butanoyl-CoA + FAD  (intracellular)
   Genes: i14_0351
   KEGG R01175

31. Long-chain-fatty-acid:[acyl-carrier-protein] ligase (AMP-forming), EC 6.2.1.20
   ATP + oleate + holo-[acyl-carrier protein] ⇌ diphosphate(3-) + AMP + acyl-[acyl-carrier protein]  (intracellular)
   Genes: i14_3152
   KEGG R01406

32. Palmitate:CoA ligase (AMP-forming), EC 6.2.1.12, 6.2.1.3
   diphosphate(3-) + AMP + palmitoyl-CoA ⇌ palmitate + CoA + ATP  (intracellular)
   Genes: i14_2029
   KEGG R01280

33. cis,cis-3,6-Dodecadienoyl-CoA delta3-cis-delta2-trans-isomerase, EC 5.3.3.8
   trans,cis-Lauro-2,6-dienoyl-CoA ⇌ cis,cis-3,6-Dodecadienoyl-CoA  (intracellular)
   Genes: i14_2683 or i14_4387
   KEGG R04756

Genes: i14_0351, i14_2683, i14_4387, i14_2276, i14_3152, i14_2565, i14_3160, i14_2684, i14_0447, i14_1537, i14_1734, i14_4075, i14_2029